Cardiolipin Biosynthesis CL(i-14:0/i-15:0/a-17:0/i-15:0) (SMP0062683, PW063638)

Organism: Homo sapiens
Category: Metabolite Pathway / Disease

Description
Cardiolipin (CL) is an important component of the inner mitochondrial membrane where it constitutes about 20% of the total lipid composition. It is essential for the optimal function of numerous enzymes that are involved in mitochondrial energy metabolism. (Wikipedia) Cardiolipin biosynthesis occurs mainly in the mitochondria, but there also exists an alternative synthesis route for CDP-diacylglycerol that takes place in the endoplasmic reticulum. This second route may supplement this pathway. All membrane-localized enzymes are coloured dark green in the image. First, dihydroxyacetone phosphate (or glycerone phosphate) from glycolysis is used by the cytosolic enzyme glycerol-3-phosphate dehydrogenase [NAD(+)] to synthesize sn-glycerol 3-phosphate. Second, the mitochondrial outer membrane enzyme glycerol-3-phosphate acyltransferase esterifies an acyl-group to the sn-1 position of sn-glycerol 3-phosphate to form 1-acyl-sn-glycerol 3-phosphate (lysophosphatidic acid or LPA). Third, the enzyme 1-acyl-sn-glycerol-3-phosphate acyltransferase converts LPA into phosphatidic acid (PA or 1,2-diacyl-sn-glycerol 3-phosphate) by esterifying an acyl-group to the sn-2 position of the glycerol backbone. PA is then transferred to the inner mitochondrial membrane to continue cardiolipin synthesis. Fourth, magnesium-dependent phosphatidate cytidylyltransferase catalyzes the conversion of PA into CDP-diacylglycerol. Fifth, CDP-diacylglycerol--glycerol-3-phosphate 3-phosphatidyltransferase synthesizes phosphatidylglycerophosphate (PGP). Sixth, phosphatidylglycerophosphatase and protein-tyrosine phosphatase dephosphorylates PGP to form phosphatidylglycerol (PG). Last, cardiolipin synthase catalyzes the synthesis of cardiolipin by transferring a phosphatidyl group from a second CDP-diacylglycerol to PG. It requires a divalent metal cation cofactor. Newly synthesized cardiolipins undergo remodeling, a process carried out by the enzyme tafazzin. A mutated tafazzin gene disrupts this post-synthetic remodeling and causes Barth syndrome (BTHS), an X-linked human disease (PMID: 16973164). BTHS patients seem to lack acyl specificity and consequently, many potential cardiolipin species can exist (PMID: 16226238).

Proteins
Phosphatidate cytidylyltransferase 2 (CDS2, O95674); Cardiolipin synthase (CRLS1, Q9UJA2); CDP-diacylglycerol--glycerol-3-phosphate 3-phosphatidyltransferase, mitochondrial (PGS1, Q32NB8); Glycerol-3-phosphate acyltransferase 1, mitochondrial (GPAM, Q9HCL2); Glycerol-3-phosphate dehydrogenase [NAD(+)], cytoplasmic (GPD1, P21695); Phosphatidylglycerophosphatase and protein-tyrosine phosphatase 1 (PTPMT1, Q8WUK0); 1-acyl-sn-glycerol-3-phosphate acyltransferase epsilon (AGPAT5, Q9NUQ2)

Metabolites
CDP-DG(a-17:0/i-15:0); CDP-DG(i-14:0/i-15:0); CL(i-14:0/i-15:0/a-17:0/i-15:0); Coenzyme A; Cytidine monophosphate; Cytidine triphosphate; Dihydroxyacetone phosphate; Glycerol 3-phosphate; Hydrogen Ion; Isopentadecanoyl-CoA; Isotetradecanoyl-CoA; LPA(i-14:0/0:0); NAD; NADH; PA(i-14:0/i-15:0); PG(i-14:0/i-15:0); PGP(i-14:0/i-15:0); Phosphate; Pyrophosphate; Water

Reactions and transport
1. NADH + Dihydroxyacetone phosphate + Hydrogen Ion => NAD + Glycerol 3-phosphate; enzyme: Glycerol-3-phosphate dehydrogenase [NAD(+)], cytoplasmic (GPD1)
2. Isotetradecanoyl-CoA + Glycerol 3-phosphate => Coenzyme A + LPA(i-14:0/0:0); enzyme: Glycerol-3-phosphate acyltransferase 1, mitochondrial (GPAM)
3. LPA(i-14:0/0:0) + Isopentadecanoyl-CoA => Coenzyme A + PA(i-14:0/i-15:0); enzyme: 1-acyl-sn-glycerol-3-phosphate acyltransferase epsilon (AGPAT5)
4. Cytidine triphosphate + PA(i-14:0/i-15:0) => CDP-DG(i-14:0/i-15:0) + Pyrophosphate; enzyme: Phosphatidate cytidylyltransferase 2 (CDS2); EC 2.7.7.41
5. CDP-DG(i-14:0/i-15:0) + Glycerol 3-phosphate => PGP(i-14:0/i-15:0) + Cytidine monophosphate; enzyme: CDP-diacylglycerol--glycerol-3-phosphate 3-phosphatidyltransferase, mitochondrial (PGS1); EC 2.7.8.5
6. PGP(i-14:0/i-15:0) + Water => PG(i-14:0/i-15:0) + Phosphate; enzyme: Phosphatidylglycerophosphatase and protein-tyrosine phosphatase 1 (PTPMT1)
7. CDP-DG(a-17:0/i-15:0) + PG(i-14:0/i-15:0) => Cytidine monophosphate + CL(i-14:0/i-15:0/a-17:0/i-15:0); enzyme: Cardiolipin synthase (CRLS1)

Linked pathways
Glycolysis via Dihydroxyacetone phosphate

References
PMID 16678169, PMID 21173190, PMID 22409430, PMID 18238778, PMID 16460752, PMID 24549054, PMID 7772607, PMID 14702039, PMID 17974005